28449.59 (emmamglass/PATHGENN): One carbon pool by folate
Organism: Neisseria subflava
15 reactions and 15 genes.
The model file names no subsystems; reactions are grouped by the subsystem or pathway that their identifiers have in BiGG, VMH, KEGG or MetaCyc, so a group may be only a fragment of its pathway.
The model names genes by KEGG entries, such as nsf:FAH66_08365. These are probably homologs, not this organism's own genes.

- 5-Formyltetrahydrofolate + ATP => 5-10-Methenyltetrahydrofolate + ADP + Phosphate in the cytosol. 5-Formyltetrahydrofolate Cyclo-Ligase (EC 6.3.3.2), encoded by nsf:FAH66_08365 or lpil:LIP_0154.
- 2 H+ + Tetrahydrofolate + N-Formyl-GAR <=> H2O + 5-10-Methenyltetrahydrofolate + GAR in the cytosol. N2-Formyl-N1-(5-phospho-D-ribosyl)glycinamide formyltransferase (EC 2.1.2.2), encoded by nsf:FAH66_01810.
- H+ + 10-Formyltetrahydrofolate <=> H2O + 5-10-Methenyltetrahydrofolate in the cytosol. Methenyltetrahydrofolate Cyclohydrolase (EC 3.5.4.9), encoded by nsf:FAH66_10065.
- NADPH + 5-10-Methenyltetrahydrofolate <=> NADP + 5-10-Methylenetetrahydrofolate in the cytosol. Methylenetetrahydrofolate Dehydrogenase (Nadp+) (EC 1.5.1.5), encoded by nsf:FAH66_10065.
- NADH + H+ + 5-10-Methylenetetrahydrofolate <=> 5-Methyltetrahydrofolate + NAD in the cytosol. 5-Methyltetrahydrofolate:Nad+ Oxidoreductase (EC 1.5.1.20), encoded by nsf:FAH66_01080.
- NADPH + H+ + 5-10-Methylenetetrahydrofolate <=> NADP + 5-Methyltetrahydrofolate in the cytosol. 5,10-methylenetetrahydrofolate reductase (FADH)-(NADP) (EC 1.5.1.20), encoded by nsf:FAH66_01080.
- H+ + 5-Formyltetrahydrofolate => H2O + 5-10-Methenyltetrahydrofolate in the cytosol. RXN-6321 (EC 2.1.2.10), encoded by nmp:NMBB_0632 or mym:A176_000558.
- 10-Formyltetrahydrofolate + L-Methionyl-tRNA <=> Tetrahydrofolate + N-Formylmethionyl-tRNA + H+ in the cytosol. 10-Formyltetrahydrofolate:L-methionyl-tRNA N-formyltransferase (EC 2.1.2.9), encoded by nsf:FAH66_10500 or exm:U719_10860 or srb:P148_SR1C001G0826 or nsf:FAH66_08935.
- Folate + 2 NADPH + 2 H+ <=> 2 NADP + Tetrahydrofolate in the cytosol. 5,6,7,8-Tetrahydrofolate:Nadp+ Oxidoreductase (EC 1.5.1.3), encoded by this:HZT40_08735 or nfv:FAH67_09520.
- NADP + Tetrahydrofolate <=> NADPH + H+ + Dihydrofolate in the cytosol. 5,6,7,8-tetrahydrofolate:NADP+ oxidoreductase (EC 1.5.1.3), encoded by this:HZT40_08735 or nfv:FAH67_09520.
- Dihydrofolate + NAD <=> NADH + H+ + Folate in the cytosol. Dihydrofolate:NAD+ oxidoreductase (EC 1.5.1.3), encoded by this:HZT40_08735 or nfv:FAH67_09520.
- 2 NAD + Tetrahydrofolate <=> 2 NADH + 2 H+ + Folate in the cytosol. 5,6,7,8-Tetrahydrofolate:NAD+ oxidoreductase (EC 1.5.1.3), encoded by this:HZT40_08735 or nfv:FAH67_09520.
- NADP + Dihydrofolate <=> NADPH + H+ + Folate in the cytosol. Dihydrofolate:NADP+ oxidoreductase (EC 1.5.1.3), encoded by this:HZT40_08735 or nfv:FAH67_09520.
- NADH + H+ + Dihydrofolate <=> NAD + Tetrahydrofolate in the cytosol. 5,6,7,8-Tetrahydrofolate:NAD+ oxidoreductase (EC 1.5.1.3), encoded by this:HZT40_08735 or nfv:FAH67_09520.
- ATP + Formate + Tetrahydrofolate <=> ADP + Phosphate + 10-Formyltetrahydrofolate in the cytosol. Formate--Tetrahydrofolate Ligase (EC 6.3.4.3), encoded by asac:ATHSA_0965 or ncz:NCTC10294_01295.